Pathway: Biosynthesis of secondary metabolites - Salmo salar (Atlantic salmon) (part 3 of 3)
KEGG pathway sasa01110
Organism: Salmo salar (Atlantic salmon) (Eukaryotes > Animals > Fishes > other Teleostei)
The steps and any description are KEGG's general ones. This genome's genes are matched to them by orthology.

## Further reactions
- L-2-Aminoadipate 6-semialdehyde <=> N6-(L-1,3-Dicarboxypropyl)-L-lysine. N6-(L-1,3-Dicarboxypropyl)-L-lysine + NAD+ + H2O <=> L-Glutamate + L-2-Aminoadipate 6-semialdehyde + NADH + H+ (R02313, EC 1.5.1.9). Catalysed by alpha-aminoadipic semialdehyde synthase: aass (106584550).
- N6-(L-1,3-Dicarboxypropyl)-L-lysine <=> L-Lysine. N6-(L-1,3-Dicarboxypropyl)-L-lysine + NADP+ + H2O <=> L-Lysine + 2-Oxoglutarate + NADPH + H+ (R00716, EC 1.5.1.8). Catalysed by alpha-aminoadipic semialdehyde synthase: aass.
- L-2-Aminoadipate <=> L-2-Aminoadipate 6-semialdehyde. L-2-Aminoadipate 6-semialdehyde + NAD+ + H2O <=> L-2-Aminoadipate + NADH + H+ (R03102, EC 1.2.1.31). Catalysed by aldehyde dehydrogenase family 7 member A1: aldh7a1.
- L-2-Aminoadipate <=> L-2-Aminoadipate 6-semialdehyde. L-2-Aminoadipate 6-semialdehyde + NADP+ + H2O <=> L-2-Aminoadipate + NADPH + H+ (R03103, EC 1.2.1.31). Catalysed by aldehyde dehydrogenase family 7 member A1: aldh7a1.
- Cephalosporin C <=> (7R)-7-(5-Carboxy-5-oxopentanoyl)aminocephalosporinate. Cephalosporin C + H2O + Oxygen <=> (7R)-7-(5-Carboxy-5-oxopentanoyl)aminocephalosporinate + Ammonia + Hydrogen peroxide (R07400, EC 1.4.3.3). Catalysed by D-amino-acid oxidase: dao (100306742).
- S-Adenosyl-L-methionine <=> S-Adenosylmethioninamine. S-Adenosyl-L-methionine + H+ <=> S-Adenosylmethioninamine + CO2 (R00178, EC 4.1.1.50). Catalysed by S-adenosylmethionine decarboxylase: dcam (100306805), 106571312.
- L-Arginine <=> Urea + L-Ornithine. L-Arginine + H2O <=> L-Ornithine + Urea (R00551, EC 3.5.3.1). Catalysed by arginase: argi1 (100196287), 100500786, arg2 (106599105), ARGI2 (106611485).
- L-Arginine <=> L-Citrulline. 2 L-Arginine + 4 Oxygen + 3 NADPH + 3 H+ <=> 2 Nitric oxide + 2 L-Citrulline + 3 NADP+ + 4 H2O (R00557, EC 1.14.13.39). Catalysed by nitric-oxide synthase, brain: nos1 (100136388), nos1 (106585241); nitric-oxide synthase, inducible: nos2b (100136358).
- Propanoyl-CoA <=> (S)-Methylmalonyl-CoA. ATP + Propanoyl-CoA + HCO3- <=> ADP + Orthophosphate + (S)-Methylmalonyl-CoA (R01859, EC 6.4.1.3). Catalysed by propionyl-CoA carboxylase alpha subunit: 106575684, 106593318, 106594657; propionyl-CoA carboxylase beta subunit: 106574468, 106575421.
- Isocitrate <=> 2-Oxoglutarate. Isocitrate + NAD+ <=> 2-Oxoglutarate + CO2 + NADH + H+ (R00709, EC 1.1.1.41). Catalysed by isocitrate dehydrogenase (NAD+): idh3b (106565197), 106567023, 106572708, 106573004, 106583358, 106595310, idh3a (106609699).
- Isocitrate <=> Oxalosuccinate. Isocitrate + NADP+ <=> Oxalosuccinate + NADPH + H+ (R01899, EC 1.1.1.42). Catalysed by isocitrate dehydrogenase: idh2 (100194639), 100194640, 106582376, 106586335, 106591218.
- Oxalosuccinate <=> 2-Oxoglutarate. Oxalosuccinate <=> 2-Oxoglutarate + CO2 (R00268, EC 1.1.1.42). Catalysed by isocitrate dehydrogenase: idh2, 100194640, 106582376, 106586335, 106591218.
- (S)-Malate <=> Fumarate. (S)-Malate <=> Fumarate + H2O (R01082, EC 4.2.1.2). Catalysed by fumarate hydratase, class II: 106577413, fh (106611092).
- D-Glucose 1-phosphate <=> alpha-D-Glucose 6-phosphate (R00959, EC 5.4.2.2). Catalysed by phosphoglucomutase: pgm1 (100194572), pgm1 (106560477), 106568718; phosphoglucomutase / phosphopentomutase: pgm2 (106595213).
- alpha-D-Glucose 6-phosphate <=> beta-D-Glucose 6-phosphate (R02739, EC 5.3.1.9). Catalysed by glucose-6-phosphate isomerase: gpia (100196524), 106562377, 106587569.
- beta-D-Glucose 6-phosphate <=> D-Glucono-1,5-lactone 6-phosphate. beta-D-Glucose 6-phosphate + NADP+ <=> D-Glucono-1,5-lactone 6-phosphate + NADPH + H+ (R02736, EC 1.1.1.363, 1.1.1.49). Catalysed by glucose-6-phosphate 1-dehydrogenase: g6pd (100196702), g6pd (106571947), 106572705; hexose-6-phosphate dehydrogenase: 106565995, 106582765.
- D-Glucono-1,5-lactone 6-phosphate <=> 6-Phospho-D-gluconate. D-Glucono-1,5-lactone 6-phosphate + H2O <=> 6-Phospho-D-gluconate (R02035, EC 3.1.1.31). Catalysed by 6-phosphogluconolactonase: pgls (100286656); hexose-6-phosphate dehydrogenase: 106565995, 106582765.
- 6-Phospho-D-gluconate <=> D-Ribulose 5-phosphate. 6-Phospho-D-gluconate + NADP+ <=> D-Ribulose 5-phosphate + CO2 + NADPH + H+ (R01528, EC 1.1.1.44). Catalysed by 6-phosphogluconate dehydrogenase: pgd (100195559).
- 6-Phospho-D-gluconate <=> D-Ribulose 5-phosphate. 6-Phospho-D-gluconate + NAD+ <=> D-Ribulose 5-phosphate + CO2 + NADH + H+ (R10221, EC 1.1.1.343). Catalysed by 6-phosphogluconate dehydrogenase: pgd.
- beta-D-Glucose 6-phosphate <=> D-Glucono-1,5-lactone 6-phosphate. beta-D-Glucose 6-phosphate + NAD+ <=> D-Glucono-1,5-lactone 6-phosphate + NADH + H+ (R10907, EC 1.1.1.363). Catalysed by glucose-6-phosphate 1-dehydrogenase: g6pd, 106572705.
- alpha-D-Glucose 6-phosphate <=> beta-D-Fructose 6-phosphate (R02740, EC 5.3.1.9). Catalysed by glucose-6-phosphate isomerase: gpia, 106562377, 106587569.
- alpha-D-Glucose 6-phosphate <=> D-Fructose 6-phosphate (R13199, EC 5.3.1.9). Catalysed by glucose-6-phosphate isomerase: gpia, 106562377, 106587569.
- D-Glucose 1-phosphate <=> D-Glucose 6-phosphate (R08639, EC 5.4.2.2). Catalysed by phosphoglucomutase: pgm1, 106568718.
- D-Glucose 6-phosphate <=> D-Glucose. ATP + D-Glucose <=> ADP + D-Glucose 6-phosphate (R00299, EC 2.7.1.1, 2.7.1.2). Catalysed by hexokinase: 106564733, 106568009, 106580495, hk2 (106585103), 106587516, 106589825, hk1 (106612430), hkdc1 (106612435); glucokinase: gk (106580581), 106585167.
- D-Glucono-1,5-lactone <=> D-Gluconic acid. D-Glucono-1,5-lactone + H2O <=> D-Gluconic acid (R01519, EC 3.1.1.17). Catalysed by gluconolactonase: rgn (100196365), 106574967.
- D-Gluconic acid <=> 6-Phospho-D-gluconate. ATP + D-Gluconic acid <=> ADP + 6-Phospho-D-gluconate (R01737, EC 2.7.1.12). Catalysed by gluconokinase: idnk (106585860).
- D-Glucose 6-phosphate <=> D-Glucose. D-Glucose 6-phosphate + H2O <=> D-Glucose + Orthophosphate (R00303, EC 3.1.3.9). Catalysed by glucose-6-phosphatase: 106579337, g6pc2 (106586204), 106589305, g6pc1a.1 (106589306), g6pc3 (106589637), 106601296, 106607196.
- D-Glucose 6-phosphate <=> D-Fructose 6-phosphate (R00771, EC 5.3.1.9). Catalysed by glucose-6-phosphate isomerase: gpia, 106562377, 106587569.
- D-Glucose 6-phosphate <=> 1D-myo-Inositol 3-phosphate (R07324, EC 5.5.1.4). Catalysed by myo-inositol-1-phosphate synthase: ino1a (100195301), 106574492.
- 1D-myo-Inositol 3-phosphate <=> myo-Inositol. 1D-myo-Inositol 3-phosphate + H2O <=> myo-Inositol + Orthophosphate (R01187, EC 3.1.3.25). Catalysed by myo-inositol-1(or 4)-monophosphatase: impa1 (100380569), impa2 (101448068), impa1 (101448069).
- Starch <=> D-Glucose 1-phosphate. Starch + Orthophosphate <=> Amylose + D-Glucose 1-phosphate (R02111, EC 2.4.1.1). Catalysed by glycogen phosphorylase: pygma (100194564), pygb (100380295), pygma (106563660), PYGM (106577533), 106603056, PYGM (106608595), PYGM (106611459); glycogen debranching enzyme: 106568905, 106578509, 106599117.
- Starch <=> Maltose + Dextrin. Starch <=> Dextrin + Maltose (R02112, EC 3.2.1.1). Catalysed by alpha-amylase: 100136478, 106578483.
- Maltodextrin <=> Maltose. Maltodextrin + H2O <=> Maltose (R11262, EC 3.2.1.1). Catalysed by alpha-amylase: 100136478, 106578483.
- alpha,alpha-Trehalose <=> D-Glucose. alpha,alpha-Trehalose + H2O <=> 2 D-Glucose (R00010, EC 3.2.1.28). Catalysed by alpha,alpha-trehalase: 106613397.
- Succinate <=> Succinyl-CoA. GTP + Succinate + CoA <=> GDP + Orthophosphate + Succinyl-CoA (R00432, EC 6.2.1.4). Catalysed by succinyl-CoA synthetase alpha subunit: suclg1 (106602756), 106610028; succinyl-CoA synthetase beta subunit: suclg2 (106565836), 106582245, 106583035, sucla2 (106586493).
- Succinate <=> Succinyl-CoA. ITP + Succinate + CoA <=> IDP + Orthophosphate + Succinyl-CoA (R00727, EC 6.2.1.4). Catalysed by succinyl-CoA synthetase alpha subunit: suclg1, 106610028; succinyl-CoA synthetase beta subunit: suclg2, 106582245, 106583035, sucla2.
- Succinate <=> Fumarate. Quinone + Succinate <=> Hydroquinone + Fumarate (R02164, EC 1.3.5.1). Catalysed by succinate dehydrogenase (ubiquinone) flavoprotein subunit: sdha (100194530), 106570380, DHSA (106573122); succinate dehydrogenase (ubiquinone) iron-sulfur subunit: sdhb (100196665), 106566856, 106583101; succinate dehydrogenase (ubiquinone) cytochrome b560 subunit: sdhc (106569582), C560 (106600492); succinate dehydrogenase (ubiquinone) membrane anchor subunit: 106580927, 106612556.
- L-Threonine <=> Glycine. L-Threonine <=> Glycine + Acetaldehyde (R00751, EC 4.1.2.48). Catalysed by threonine aldolase: tha1 (106608997).
- L-Threonine <=> 2-Oxobutanoate. L-Threonine <=> 2-Oxobutanoate + Ammonia (R00996, EC 4.3.1.19). Catalysed by threonine dehydratase: 106576769, 106605075; L-serine/L-threonine ammonia-lyase: 106580394, 106585298, 106601062.
- Fe-coproporphyrin III <=> Coproporphyrin III. Fe-coproporphyrin III + 2 H+ <=> Coproporphyrin III + Fe2+ (R11329, EC 4.99.1.9). Catalysed by protoporphyrin/coproporphyrin ferrochelatase: fech.
- Aminofructose 6-phosphate <=> Iminoerythrose 4-phosphate. Aminofructose 6-phosphate + D-Ribose 5-phosphate <=> Iminoerythrose 4-phosphate + Sedoheptulose 7-phosphate (R06590, EC 2.2.1.1). Catalysed by transketolase: tkt, 106565155, TKT, 106571977, 106572957, 106583364.
- Cadaverine <=> 5-Aminopentanal. Cadaverine + H2O + Oxygen <=> 5-Aminopentanal + Ammonia + Hydrogen peroxide (R06740, EC 1.4.3.21). Catalysed by primary-amine oxidase: aoc2, 106601268.
- AMP <=> ADP. ADP + H2O <=> AMP + Orthophosphate (R00122, EC 3.6.1.5). Catalysed by apyrase: 106565347, entpd1, 106579923, 106583547, 106592522, 106605417.
- AMP <=> ADP. ATP + AMP <=> 2 ADP (R00127, EC 2.7.4.3). Catalysed by adenylate kinase: kad (100194622), ak1 (100195966), ak4 (106560465), KAD2 (106570014), ak7a (106571115), 106584033, ak8 (106587015), KAD2 (106588465), ak5 (106596311), ak7b (106602385); adenylate kinase: ak6 (106570841); adenylate/nucleoside-diphosphate kinase: ak9.
- AMP <=> IMP. AMP + H2O <=> IMP + Ammonia (R00181, EC 3.5.4.6). Catalysed by AMP deaminase: ampd1 (100196648), ampd3 (100306790), 106561496, 106562104, 106565671, 106566847, 106572896, 106573163, 106583055, 106587203.
- IMP <=> 1-(5'-Phosphoribosyl)-5-formamido-4-imidazolecarboxamide. IMP + H2O <=> 1-(5'-Phosphoribosyl)-5-formamido-4-imidazolecarboxamide (R01127, EC 3.5.4.10). Catalysed by phosphoribosylaminoimidazolecarboxamide formyltransferase / IMP cyclohydrolase: pur9 (100195121), 106575709.
- IMP <=> Xanthosine 5'-phosphate. IMP + NAD+ + H2O <=> Xanthosine 5'-phosphate + NADH + H+ (R01130, EC 1.1.1.205). Catalysed by IMP dehydrogenase: impdh2 (100196657), imdh1 (100306833), 106561215, 106566785, 106573524, 106576497, 106609577.
- Xanthosine 5'-phosphate <=> Xanthine. Xanthosine 5'-phosphate + Diphosphate <=> Xanthine + 5-Phospho-alpha-D-ribose 1-diphosphate (R02142, EC 2.4.2.8). Catalysed by hypoxanthine phosphoribosyltransferase: 106561348, 106573384, hprt1 (106612046).
- Xanthosine 5'-phosphate <=> Xanthosine. Xanthosine 5'-phosphate + H2O <=> Xanthosine + Orthophosphate (R02719, EC 3.1.3.5). Catalysed by 5'-nucleotidase: 5ntc (100194911), 5nt1a (100306802), 106561018, 106571658, nt5c2a (106576691), nt5m (106579015), 106580683, 106580708, 106585206, nt5c2b (106588647), 106588790, 106589086, 106608203, 106608205, 106610886; 5'-nucleotidase: 106565054, nt5e (106571277), nt5e (106607699).
- Xanthosine <=> Xanthine. Xanthosine + Orthophosphate <=> Xanthine + alpha-D-Ribose 1-phosphate (R02297, EC 2.4.2.1). Catalysed by purine-nucleoside phosphorylase: 106561105, 106562242, 106565393, 106569594, pnp6 (106573753), 106578021, 106583311, pnp4b (106605471), 106608992.
- AMP <=> ADP. Nucleoside triphosphate + AMP <=> NDP + ADP (R00333, EC 2.7.4.10). Catalysed by nucleoside-triphosphate--adenylate kinase: ak3 (106561494), KAD4 (106568444).
- L-Asparagine <=> L-Aspartate. L-Asparagine + H2O <=> L-Aspartate + Ammonia (R00485, EC 3.5.1.1). Catalysed by L-asparaginase / beta-aspartyl-peptidase: asrgl1 (106576984), 106594056, si:dkey-103j14.5 (106612836).
- Sulfate <=> Adenylyl sulfate. ATP + Sulfate <=> Diphosphate + Adenylyl sulfate (R00529, EC 2.7.7.4). Catalysed by 3'-phosphoadenosine 5'-phosphosulfate synthase: papss2b (100195300), 106577008, 106602291, papss1 (106610336).
- L-Asparagine <=> L-Aspartate. ATP + L-Aspartate + L-Glutamine + H2O <=> AMP + Diphosphate + L-Asparagine + L-Glutamate (R00578, EC 6.3.5.4). Catalysed by asparagine synthase (glutamine-hydrolysing): asns (100195141), asns (106570297).
- N-Acetylornithine <=> L-Ornithine. N-Acetylornithine + H2O <=> Acetate + L-Ornithine (R00669, EC 3.5.1.14). Catalysed by aminoacylase: acy1 (100194932).
- (S)-Lactate <=> Pyruvate. (S)-Lactate + NAD+ <=> Pyruvate + NADH + H+ (R00703, EC 1.1.1.27). Catalysed by L-lactate dehydrogenase: ldha (100194556), ldhb (100195468), 106561670, 106573043, ldhbb (106573069), LDHB (106609123).
- Ethanol <=> Acetaldehyde. Ethanol + NADP+ <=> Acetaldehyde + NADPH + H+ (R00746, EC 1.1.1.2). Catalysed by alcohol dehydrogenase (NADP+): AK1A1 (106560437), akr1a1a (106580289), AK1A1 (106584055).
- Ethanol <=> Acetaldehyde. Ethanol + NAD+ <=> Acetaldehyde + NADH + H+ (R00754, EC 1.1.1.1). Catalysed by S-(hydroxymethyl)glutathione dehydrogenase / alcohol dehydrogenase: adhx (100195992), 106600509, ADHX (106611602).
- 5-Phosphoribosylamine <=> 5-Phospho-alpha-D-ribose 1-diphosphate. 5-Phosphoribosylamine + Diphosphate + L-Glutamate <=> L-Glutamine + 5-Phospho-alpha-D-ribose 1-diphosphate + H2O (R01072, EC 2.4.2.14). Catalysed by amidophosphoribosyltransferase: ppat (100194926), PUR1 (106560282).
- L-Leucine <=> 4-Methyl-2-oxopentanoate. L-Leucine + 2-Oxoglutarate <=> 4-Methyl-2-oxopentanoate + L-Glutamate (R01090, EC 2.6.1.42). Catalysed by branched-chain amino acid aminotransferase: bcat1, 106601552, 106609182.
- Butanoyl-CoA <=> Crotonoyl-CoA. Butanoyl-CoA + FAD <=> FADH2 + Crotonoyl-CoA (R01175, EC 1.3.3.6, 1.3.8.1, 1.3.8.7). Catalysed by acyl-CoA oxidase: acox3, ACOX; butyryl-CoA dehydrogenase: 106563087, acads (106568363); acyl-CoA dehydrogenase: acadm (100194550); short-chain 2-methylacyl-CoA dehydrogenase: 106575476, 106577431.
- alpha-D-Glucose <=> beta-D-Glucose (R01602, EC 5.1.3.3). Catalysed by aldose 1-epimerase: galm (106608200).
- beta-D-Glucose <=> beta-D-Glucose 6-phosphate. ATP + beta-D-Glucose <=> ADP + beta-D-Glucose 6-phosphate (R01600, EC 2.7.1.1, 2.7.1.2). Catalysed by hexokinase: 106564733, 106568009, 106580495, hk2, 106587516, 106589825, hk1, hkdc1; glucokinase: gk, 106585167.
- beta-D-Glucose <=> beta-D-Glucose 6-phosphate. beta-D-Glucose + ADP <=> beta-D-Glucose 6-phosphate + AMP (R09086, EC 2.7.1.147). Catalysed by ADP-dependent glucokinase: adpgk (106560768), 106568712, 106610712.
- alpha-D-Glucose <=> alpha-D-Glucose 6-phosphate. ATP + alpha-D-Glucose <=> ADP + alpha-D-Glucose 6-phosphate (R01786, EC 2.7.1.1, 2.7.1.2). Catalysed by hexokinase: 106564733, 106568009, 106580495, hk2, 106587516, 106589825, hk1, hkdc1; glucokinase: gk, 106585167.
- (S)-3-Hydroxybutanoyl-CoA <=> Acetoacetyl-CoA. (S)-3-Hydroxybutanoyl-CoA + NAD+ <=> Acetoacetyl-CoA + NADH + H+ (R01975, EC 1.1.1.35). Catalysed by 3-hydroxyacyl-CoA dehydrogenase: hadh (106610339); enoyl-CoA hydratase / 3-hydroxyacyl-CoA dehydrogenase / 3,2-trans-enoyl-CoA isomerase: ehhadh (100195275).
- 2-Hexaprenyl-3-methyl-5-hydroxy-6-methoxy-1,4-benzoquinone <=> Ubiquinone-6. 2-Hexaprenyl-3-methyl-5-hydroxy-6-methoxy-1,4-benzoquinone + S-Adenosyl-L-methionine <=> Ubiquinone-6 + S-Adenosyl-L-homocysteine (R02175, EC 2.1.1.64). Catalysed by polyprenyldihydroxybenzoate methyltransferase / 3-demethylubiquinol 3-O-methyltransferase: coq3, 106605038.
- Bilirubin <=> Bilirubin beta-diglucuronide. 2 UDP-glucuronate + Bilirubin <=> 2 UDP + Bilirubin beta-diglucuronide (R02389, EC 2.4.1.17). Catalysed by glucuronosyltransferase: ud2a2 (100194842), 106567102, 106567841, 106568567, 106569965, ugt5g1 (106577690), 106580020, 106581797, 106581876, 106581954, 106590122, 106593806, 106604038, 106604039, 106608682.
- Bilirubin beta-diglucuronide <=> D-Urobilinogen. Bilirubin beta-diglucuronide + 2 H2O + 3 Reduced acceptor <=> D-Urobilinogen + 2 D-Glucuronate + 3 Acceptor (R04979, EC 3.2.1.31). Catalysed by beta-glucuronidase: 106567395, gusb (106603975).
- Bilirubin <=> Biliverdin. Bilirubin + NAD+ <=> Biliverdin + NADH + H+ (R02391, EC 1.3.1.24). Catalysed by biliverdin reductase: blvra (106569211), 106599287; biliverdin reductase / flavin reductase: blvrb (106580739), BLVRB (106612705).
- Bilirubin <=> Biliverdin. Bilirubin + NADP+ <=> Biliverdin + NADPH + H+ (R02393, EC 1.3.1.24). Catalysed by biliverdin reductase: blvra, 106599287; biliverdin reductase / flavin reductase: blvrb, BLVRB.
- Prunasin <=> Mandelonitrile. Prunasin + H2O <=> Mandelonitrile + D-Glucose (R02558, EC 3.2.1.21). Catalysed by beta-glucosidase: gba3.
- Long-chain acyl-CoA <=> Long-chain fatty acid. Long-chain acyl-CoA + H2O <=> Long-chain fatty acid + CoA (R09450, EC 3.1.2.2). Catalysed by acyl-coenzyme A thioesterase 1/2/4: acot5 (100194827), 106565402, 106571059, 106571092, 106576041, 106576042, 106584566, 106584569, 106601160, 106607018, 106608160; acyl-coenzyme A thioesterase THEM4: 106575342, 106592246; acyl-coenzyme A thioesterase 7: acot7 (106572204).
- Long-chain acyl-CoA <=> Long-chain alcohol. Long-chain acyl-CoA + 2 NADPH + 2 H+ <=> Long-chain alcohol + 2 NADP+ + CoA (R10104, EC 1.2.1.84). Catalysed by alcohol-forming fatty acyl-CoA reductase: facr1 (100195056), 106561480, si:dkey-97m3.1 (106609397).
- Prunasin <=> Amygdalin. Prunasin + D-Glucose <=> Amygdalin + H2O (R02985, EC 3.2.1.21). Catalysed by beta-glucosidase: gba3.
- (S)-3-Hydroxybutanoyl-CoA <=> Crotonoyl-CoA. (S)-3-Hydroxybutanoyl-CoA <=> Crotonoyl-CoA + H2O (R03026, EC 4.2.1.17). Catalysed by enoyl-CoA hydratase: echs1 (100194570); enoyl-CoA hydratase / 3-hydroxyacyl-CoA dehydrogenase / 3,2-trans-enoyl-CoA isomerase: ehhadh; enoyl-CoA hydratase / long-chain 3-hydroxyacyl-CoA dehydrogenase: 106603767, ECHA (106611334).
- (S)-2-Methylbutanoyl-CoA <=> 2-Methylbut-2-enoyl-CoA. (S)-2-Methylbutanoyl-CoA + Acceptor <=> 2-Methylbut-2-enoyl-CoA + Reduced acceptor (R03172, EC 1.3.8.1, 1.3.8.5, 1.3.8.7). Catalysed by butyryl-CoA dehydrogenase: 106563087, acads; acyl-CoA dehydrogenase: acadm; short-chain 2-methylacyl-CoA dehydrogenase: 106575476, 106577431.
- Links (S)-2-Methylbutanoyl-CoA and CoA. (S)-2-Methylbutanoyl-CoA + Enzyme N6-(dihydrolipoyl)lysine <=> CoA + [Dihydrolipoyllysine-residue (2-methylpropanoyl)transferase] S-(2-methylbutanoyl)dihydrolipoyllysine (R03174, EC 2.3.1.168). Catalysed by 2-oxoisovalerate dehydrogenase E2 component (dihydrolipoyl transacylase): dbt (106573943), 106613594.
- Lathosterol <=> 5alpha-Cholest-8-en-3beta-ol (R03353, EC 5.3.3.5). Catalysed by cholestenol Delta-isomerase: ebp, 106591920.
- Calcidiol <=> Vitamin D3. Calcidiol + [Oxidized NADPH---hemoprotein reductase] + H2O <=> Vitamin D3 + [Reduced NADPH---hemoprotein reductase] + Oxygen (R03611, EC 1.14.14.24). Catalysed by vitamin D 25-hydroxylase: 106562333, 106587531.
- 5-Phosphoribosylamine <=> 5'-Phosphoribosylglycinamide. ATP + 5-Phosphoribosylamine + Glycine <=> ADP + Orthophosphate + 5'-Phosphoribosylglycinamide (R04144, EC 6.3.4.13). Catalysed by phosphoribosylamine--glycine ligase / phosphoribosylglycinamide formyltransferase / phosphoribosylformylglycinamidine cyclo-ligase: gart (106575120).
- 5'-Phosphoribosylglycinamide <=> 5'-Phosphoribosyl-N-formylglycinamide. 10-Formyltetrahydrofolate + 5'-Phosphoribosylglycinamide <=> Tetrahydrofolate + 5'-Phosphoribosyl-N-formylglycinamide (R04325, EC 2.1.2.2). Catalysed by phosphoribosylamine--glycine ligase / phosphoribosylglycinamide formyltransferase / phosphoribosylformylglycinamidine cyclo-ligase: gart.
- 5'-Phosphoribosyl-N-formylglycinamide <=> 2-(Formamido)-N1-(5'-phosphoribosyl)acetamidine. ATP + 5'-Phosphoribosyl-N-formylglycinamide + L-Glutamine + H2O <=> ADP + Orthophosphate + 2-(Formamido)-N1-(5'-phosphoribosyl)acetamidine + L-Glutamate (R04463, EC 6.3.5.3). Catalysed by phosphoribosylformylglycinamidine synthase: pfas (106613946).
- 2-(Formamido)-N1-(5'-phosphoribosyl)acetamidine <=> Aminoimidazole ribotide. ATP + 2-(Formamido)-N1-(5'-phosphoribosyl)acetamidine <=> ADP + Orthophosphate + Aminoimidazole ribotide (R04208, EC 6.3.3.1). Catalysed by phosphoribosylamine--glycine ligase / phosphoribosylglycinamide formyltransferase / phosphoribosylformylglycinamidine cyclo-ligase: gart.
- 1-(5-Phospho-D-ribosyl)-5-amino-4-imidazolecarboxylate <=> Aminoimidazole ribotide. 1-(5-Phospho-D-ribosyl)-5-amino-4-imidazolecarboxylate <=> Aminoimidazole ribotide + CO2 (R04209, EC 4.1.1.21). Catalysed by phosphoribosylaminoimidazole carboxylase / phosphoribosylaminoimidazole-succinocarboxamide synthase: 106560280, paics (106584129).
- 1-(5-Phospho-D-ribosyl)-5-amino-4-imidazolecarboxylate <=> 1-(5'-Phosphoribosyl)-5-amino-4-(N-succinocarboxamide)-imidazole. ATP + 1-(5-Phospho-D-ribosyl)-5-amino-4-imidazolecarboxylate + L-Aspartate <=> ADP + Orthophosphate + 1-(5'-Phosphoribosyl)-5-amino-4-(N-succinocarboxamide)-imidazole (R04591, EC 6.3.2.6). Catalysed by phosphoribosylaminoimidazole carboxylase / phosphoribosylaminoimidazole-succinocarboxamide synthase: 106560280, paics.
- 1-(5'-Phosphoribosyl)-5-amino-4-(N-succinocarboxamide)-imidazole <=> 1-(5'-Phosphoribosyl)-5-amino-4-imidazolecarboxamide. 1-(5'-Phosphoribosyl)-5-amino-4-(N-succinocarboxamide)-imidazole <=> Fumarate + 1-(5'-Phosphoribosyl)-5-amino-4-imidazolecarboxamide (R04559, EC 4.3.2.2). Catalysed by adenylosuccinate lyase: 106600892, 106607442.
- 1-(5'-Phosphoribosyl)-5-amino-4-imidazolecarboxamide <=> 1-(5'-Phosphoribosyl)-5-formamido-4-imidazolecarboxamide. 10-Formyltetrahydrofolate + 1-(5'-Phosphoribosyl)-5-amino-4-imidazolecarboxamide <=> Tetrahydrofolate + 1-(5'-Phosphoribosyl)-5-formamido-4-imidazolecarboxamide (R04560, EC 2.1.2.3). Catalysed by phosphoribosylaminoimidazolecarboxamide formyltransferase / IMP cyclohydrolase: pur9, 106575709.
- (2S,3S)-3-Hydroxy-2-methylbutanoyl-CoA <=> 2-Methylacetoacetyl-CoA. (2S,3S)-3-Hydroxy-2-methylbutanoyl-CoA + NAD+ <=> 2-Methylacetoacetyl-CoA + NADH + H+ (R04203, EC 1.1.1.178, 1.1.1.35). Catalysed by 3-hydroxyacyl-CoA dehydrogenase: hadh; enoyl-CoA hydratase / 3-hydroxyacyl-CoA dehydrogenase / 3,2-trans-enoyl-CoA isomerase: ehhadh; 3-hydroxyacyl-CoA dehydrogenase / 3-hydroxy-2-methylbutyryl-CoA dehydrogenase: hsd17b10 (100196585).
- (2S,3S)-3-Hydroxy-2-methylbutanoyl-CoA <=> 2-Methylbut-2-enoyl-CoA. (2S,3S)-3-Hydroxy-2-methylbutanoyl-CoA <=> 2-Methylbut-2-enoyl-CoA + H2O (R04204, EC 4.2.1.17). Catalysed by enoyl-CoA hydratase: echs1; enoyl-CoA hydratase / 3-hydroxyacyl-CoA dehydrogenase / 3,2-trans-enoyl-CoA isomerase: ehhadh; enoyl-CoA hydratase / long-chain 3-hydroxyacyl-CoA dehydrogenase: 106603767, ECHA.
- Lathosterol <=> 7-Dehydrocholesterol. Lathosterol + 2 Ferrocytochrome b5 + Oxygen + 2 H+ <=> 7-Dehydrocholesterol + 2 Ferricytochrome b5 + 2 H2O (R07215, EC 1.14.19.20). Catalysed by Delta7-sterol 5-desaturase: sc5d, 106576971.
- 1,7-Dimethylxanthine <=> 5-Acetylamino-6-formylamino-3-methyluracil (R07940, EC 2.3.1.5). Catalysed by arylamine N-acetyltransferase: ARY1 (106562381), ARY1 (106587573).
- 1,7-Dimethylxanthine <=> 1,7-Dimethyluric acid. 1,7-Dimethylxanthine + Oxygen + H2O <=> 1,7-Dimethyluric acid + Hydrogen peroxide (R07977, EC 1.17.3.2). Catalysed by xanthine dehydrogenase/oxidase: xdh (100380763).
- alpha-D-Glucose <=> alpha-D-Glucose 6-phosphate. alpha-D-Glucose + ADP <=> alpha-D-Glucose 6-phosphate + AMP (R09085, EC 2.7.1.147). Catalysed by ADP-dependent glucokinase: adpgk, 106568712, 106610712.
- Very-long-chain (3R)-3-hydroxyacyl-CoA <=> Very-long-chain 3-oxoacyl-CoA. Very-long-chain (3R)-3-hydroxyacyl-CoA + NADP+ <=> Very-long-chain 3-oxoacyl-CoA + NADPH + H+ (R10826, EC 1.1.1.330). Catalysed by 17beta-estradiol 17-dehydrogenase / very-long-chain 3-oxoacyl-CoA reductase: hsd17b12b (100196617), hsd17b12a (106561091), 106562710, 106603577, 106603598.
- Very-long-chain (3R)-3-hydroxyacyl-CoA <=> Very-long-chain trans-2,3-dehydroacyl-CoA. Very-long-chain (3R)-3-hydroxyacyl-CoA <=> Very-long-chain trans-2,3-dehydroacyl-CoA + H2O (R10827, EC 4.2.1.134). Catalysed by very-long-chain (3R)-3-hydroxyacyl-CoA dehydratase: phs1 (100196500), hacd3 (100286513), 106562668, hacd4 (106577593), 106578705, hacd2 (106582347), 106587973, 106590135.
- Very-long-chain trans-2,3-dehydroacyl-CoA <=> Very-long-chain acyl-CoA. Very-long-chain acyl-CoA + NADP+ <=> Very-long-chain trans-2,3-dehydroacyl-CoA + NADPH + H+ (R10828, EC 1.3.1.93). Catalysed by very-long-chain enoyl-CoA reductase: tecrb (106564267), tecrl2b (106569794), 106590656.
- UDP-glucose <=> D-Glucose 1-phosphate. UDP-glucose + H2O <=> UMP + D-Glucose 1-phosphate (R00287, EC 3.6.1.9). Catalysed by ectonucleotide pyrophosphatase/phosphodiesterase family member 1/3: enpp3 (100380852), enpp1 (106571209), 106588363.
- UDP-glucose <=> D-Glucose 1-phosphate. UTP + D-Glucose 1-phosphate <=> Diphosphate + UDP-glucose (R00289, EC 2.7.7.9). Catalysed by UTP--glucose-1-phosphate uridylyltransferase: ugpa (100195257), 106585850.
- UDP-glucose <=> Amylose. UDP-glucose + Amylose <=> UDP + Amylose (R00292, EC 2.4.1.11). Catalysed by glycogen synthase: gys2 (106566433), 106601949, 106601986, gys1 (106606415); glycogenin: glyg (100194801), 106575201, 106575442, GLYG (106579759), 106591034.
- D-Fructose <=> D-Fructose 6-phosphate. ATP + D-Fructose <=> ADP + D-Fructose 6-phosphate (R00760, EC 2.7.1.1). Catalysed by hexokinase: 106564733, 106568009, 106580495, hk2, 106587516, 106589825, hk1, hkdc1.
- Sucrose <=> D-Fructose. Sucrose + H2O <=> D-Fructose + D-Glucose (R00801, EC 3.2.1.20). Catalysed by maltase-glucoamylase: si (106613210); lysosomal alpha-glucosidase: 106564132, 106588841, 106595381, gaa (106601771).
- (S)-3-Methyl-2-oxopentanoic acid + Enzyme N6-(lipoyl)lysine <=> [Dihydrolipoyllysine-residue (2-methylpropanoyl)transferase] S-(2-methylbutanoyl)dihydrolipoyllysine + CO2 (R04225, EC 1.2.4.4). Catalysed by 2-oxoisovalerate dehydrogenase E1 component subunit alpha: bckdha (106613373); 2-oxoisovalerate dehydrogenase E1 component subunit beta: 100194712, 106605051.
- Episterol + 2 Ferrocytochrome b5 + Oxygen + 2 H+ <=> 5,7,24(28)-Ergostatrienol + 2 Ferricytochrome b5 + 2 H2O (R07505). Catalysed by Delta7-sterol 5-desaturase: sc5d, 106576971.
- Enzyme N6-(dihydrolipoyl)lysine + NAD+ <=> Enzyme N6-(lipoyl)lysine + NADH + H+ (R07618, EC 1.8.1.4). Catalysed by dihydrolipoyl dehydrogenase: DLDH.

## Other genes on the map
- pdhx (106573349): dihydrolipoamide dehydrogenase-binding protein of pyruvate dehydrogenase complex [K13997]
- bpnt2 (106568878): inositol monophosphatase domain containing 1 [K15759; EC 3.1.3.7]

## Modules complete in this genome
- C10-C20 isoprenoid biosynthesis, non-plant eukaryotes (M00367)
- C5 isoprenoid biosynthesis, mevalonate pathway (M00095)
- Heme biosynthesis, animals and fungi, glycine => heme (M00868)
